SRR9219915.asm1 (Gibbons-Lab/2021_microbiome_course_data): Methionine Metabolism
Organism: an organism or community that the file does not name
27 reactions and 15 genes.
The model file names no subsystems; reactions are grouped by the subsystem or pathway that their identifiers have in BiGG, VMH, KEGG or MetaCyc, so a group may be only a fragment of its pathway.

1. Acireductone dioxygenase (ARD_1), EC 1.13.11.54
   1,2-Dihydroxy-5-(methylthio)pent-1-en-3-one + O2 -> 4-Methylthio-2-oxobutanoate + Formate + H+  (cytosol)
   Rhea 24504, 24505; KEGG R07364; MetaNetX MNXR95227

2. Methionine transaminase (ARAT), EC 2.6.1.5, 2.6.1.57
   4-Methylthio-2-oxobutanoate + L-Glutamate <-> 2-Oxoglutarate + H+ + L-Methionine  (cytosol)
   Genes: k141_20_13
   Rhea 25796, 25797; KEGG R07396; MetaNetX MNXR95923

3. Methionine adenosyltransferase (METAT), EC 2.5.1.6
   ATP + H2O + L-Methionine -> S-Adenosyl-L-methionine + Phosphate + Diphosphate  (cytosol)
   Genes: k141_27_482
   Rhea 21080, 21081; KEGG R00177; MetaNetX MNXR101407

4. Cytosine 5 methyltransferase (CYTOM), EC 2.1.1.37
   S-Adenosyl-L-methionine + Cytosine <-> 5-Methylcytosine + S-Adenosyl-L-homocysteine + H+  (cytosol)
   MetaNetX MNXR97062

5. S-adenosylhomocysteine nucleosidase (AHCYSNS), EC 3.2.2.9
   S-Adenosyl-L-homocysteine + H2O -> Adenine + S-Ribosyl-L-homocysteine  (cytosol)
   Genes: k141_17_293
   Rhea 17805, 17806; KEGG R00194; MetaNetX MNXR95625

6. S-ribosylhomocysteine cleavage enzyme (RHCCE), EC 4.4.1.21
   S-Ribosyl-L-homocysteine -> 4,5-dihydroxy-2,3-pentanedione + L-Homocysteine  (cytosol)
   Genes: k141_27_548
   Rhea 17753, 17754; KEGG R01291; MetaNetX MNXR104026

7. Cystathionine beta synthase (CYSTS), EC 4.2.1.22
   L-Homocysteine + L-Serine -> L-Cystathionine + H2O  (cytosol)
   Genes: k141_27_552
   Rhea 10112, 10113; KEGG R01290; MetaNetX MNXR97019

8. Cystathionine g lyase (CYSTGL), EC 4.4.1.1
   L-Cystathionine + H2O -> 2-Oxobutanoate + L-Cysteine + Ammonium  (cytosol)
   Genes: k141_26_1 or k141_27_551
   Rhea 14005, 14006; KEGG R01001; MetaNetX MNXR97012

9. Metb1 (rev) (METB1), EC 2.5.1.48
   O Acetyl L homoserine + L-Cysteine <-> Acetate + L-Cystathionine + H+  (cytosol)
   Genes: k141_27_528 or k141_27_551
   Rhea 30931, 30932; KEGG R03217; MetaNetX MNXR95637

10. HCYSS2
   Acetate + H+ + L-Homocysteine + Sulfite + Oxidized thioredoxin -> O Acetyl L homoserine + Reduced thioredoxin + Thiosulfate  (cytosol)
   Genes: k141_27_413

11. O acetylhomoserine  thiol  lyase (AHSERL), EC 2.5.1.49
   O Acetyl L homoserine + Methanethiol -> Acetate + H+ + L-Methionine  (cytosol)
   Genes: k141_27_413 or (k141_26_1 and k141_27_552)
   Rhea 10048, 10049; KEGG R00651; MetaNetX MNXR95634

12. Methionine g lyase (METGL), EC 4.4.1.11
   H2O + L-Methionine -> 2-Oxobutanoate + Methanethiol + Ammonium  (cytosol)
   Genes: k141_27_413 or k141_27_551
   Rhea 23800, 23801; KEGG R00654; MetaNetX MNXR101474

13. MS_1
   L-Homocysteine + 5 Methyltetrahydropteroyltri L glutamate C25H36N8O12 <-> Tetrahydropteroyltri L glutamate C24H34N8O12 + L-Methionine  (cytosol)
   Genes: k141_27_91

14. O acetylhomoserine  thiol  lyase (AHSERL2), EC 2.5.1.49
   O Acetyl L homoserine + Hydrogen sulfide -> Acetate + H+ + L-Homocysteine  (cytosol)
   Genes: k141_26_1 or k141_27_413 or k141_27_551
   Rhea 27822, 27823; KEGG R01287; MetaNetX MNXR95631

15. Homocysteine S-methyltransferase (HCYSMT), EC 2.1.1.10
   S-Adenosyl-L-methionine + L-Homocysteine -> S-Adenosyl-L-homocysteine + H+ + L-Methionine  (cytosol)
   Genes: k141_9_136
   Rhea 21820, 21821; KEGG R00650; MetaNetX MNXR100577

16. Homocysteine Methyltransferase (HCYSMT2), EC 2.1.1.10
   L-Homocysteine + S-Methyl-L-methionine -> H+ + 2 L-Methionine  (cytosol)
   Rhea 26337, 26338; KEGG R11063; MetaNetX MNXR100578

17. Methionine synthase (METS), EC 2.1.1.13
   5-Methyltetrahydrofolate + L-Homocysteine -> H+ + L-Methionine + 5,6,7,8-Tetrahydrofolate  (cytosol)
   Genes: k141_27_241
   Rhea 11172, 11173; KEGG R00946; MetaNetX MNXR101481

18. 5 methyltetrahydropteroyltriglutamate homocysteine S methyltransferase (MHPGLUT), EC 2.1.1.14
   L-Homocysteine + 5 Methyltetrahydropteroyltri L glutamate C25H36N8O12 -> Tetrahydropteroyltri L glutamate C24H34N8O12 + L-Methionine  (cytosol)
   Genes: k141_27_241
   Rhea 21196, 21197; KEGG R04405; MetaNetX MNXR101555

19. O succinylhomoserine lyase  H2S (SHSL2), EC 2.5.1.-, 2.5.1.48
   Hydrogen sulfide + O-Succinyl-L-homoserine <-> L-Homocysteine + Succinate + H+  (cytosol)
   Genes: k141_26_1 or k141_27_551
   Rhea 27826, 27827; KEGG R01288; MetaNetX MNXR104382

20. O-succinylhomoserine lyase (H2S) (SHSL2r), EC 2.5.1.-, 2.5.1.48
   Hydrogen sulfide + O-Succinyl-L-homoserine <-> H+ + L-Homocysteine + Succinate  (cytosol)
   Genes: k141_27_413 or k141_27_551
   Rhea 27826, 27827; KEGG R01288; MetaNetX MNXR104382

21. L-methionine-S-oxide reductase (METSOXR1), EC 1.8.4.13, 1.8.4.14
   L-Methionine Sulfoxide + Reduced thioredoxin -> H2O + L-Methionine + Oxidized thioredoxin  (cytosol)
   KEGG R02025; MetaNetX MNXR101484

22. L-methionine-R-sulfoxide reductase (METSOXR2), EC 1.8.4.14
   L-methionine-R-sulfoxide + Reduced thioredoxin -> H2O + L-Methionine + Oxidized thioredoxin  (cytosol)
   KEGG R07608; MetaNetX MNXR138594

23. Cystathionine b-lyase (CYSTL), EC 4.4.1.8
   L-Cystathionine + H2O -> L-Homocysteine + Ammonium + Pyruvate  (cytosol)
   Genes: k141_27_379 or k141_27_528 or k141_27_551 or k141_9_214
   Rhea 13965, 13966; KEGG R01286; MetaNetX MNXR96469

24. O-succinylhomoserine lyase (L-cysteine) (SHSL1), EC 2.5.1.48
   L-Cysteine + O-Succinyl-L-homoserine -> L-Cystathionine + H+ + Succinate  (cytosol)
   Genes: k141_26_1 or k141_27_413 or k141_27_528 or k141_27_551
   Rhea 20397, 20398; KEGG R03260; MetaNetX MNXR104380

25. Homoserine O trans acetylase (HSERTA), EC 2.3.1.31
   Acetyl-CoA + L-Homoserine -> O Acetyl L homoserine + CoA  (cytosol)
   Genes: k141_14_73 or k141_27_413
   Rhea 13701, 13702; KEGG R01776; MetaNetX MNXR100736

26. Homoserine O-succinyltransferase (HSST), EC 2.3.1.46
   L-Homoserine + Succinyl-CoA -> CoA + O-Succinyl-L-homoserine  (cytosol)
   Genes: k141_14_73
   Rhea 22008, 22009; KEGG R01777; MetaNetX MNXR100741

27. O succinylhomoserine lyase  elimination   reversible (SHSL4r), EC 2.5.1.48, 4.2.99.9
   H2O + O-Succinyl-L-homoserine -> 2-Oxobutanoate + H+ + Ammonium + Succinate  (cytosol)
   Genes: k141_26_1 or k141_27_551
   KEGG R00999; MetaNetX MNXR104384

Genes: k141_17_293, k141_27_413, k141_26_1, k141_27_552, k141_27_551, k141_20_13, k141_27_379, k141_27_528, k141_9_214, k141_9_136, k141_14_73, k141_27_482, k141_27_241, k141_27_91, k141_27_548